One subsystem of ecoli_k12-draft (kshitijtandon/fisabio-gapseq-workshop), a genome-scale metabolic model of an organism or community that the file does not name: 3 reactions and 1 gene.

- H+ + NADPH + trdox -> NADP + trdrd in the cytosol. NADPH:oxidized-thioredoxin oxidoreductase (EC 1.8.1.9, 1.6.4.5), encoded by NP_415408.1.
- NADPH + S-Glutathionyl-L-cysteine -> GSH + NADP + L-Cysteine in the cytosol. L-cysteine,glutathione:NADP+ oxidoreductase (disulfide-forming) (EC 1.8.1.9, 1.6.4.5), encoded by NP_415408.1.
- 2 H+ + 2 NADPH + Methylselenic acid -> 2 H2O + 2 NADP + Methaneselenol in the cytosol. methaneselenol:NADP+ oxidoreductase (EC 1.8.1.9, 1.6.4.5), encoded by NP_415408.1.

Subsystem: thioredoxin pathway